Galactose Degradation/Leloir Pathway (SMP0438961)

Organism: Citrobacter amalonaticus Y19
Category: Metabolite Pathway / Metabolic
Propagated by homology from SMP0000903

Summary:
The degradation of galactose, also known as Leloir pathway, requires 3 main enzymes once Beta-D-galactose has been converted to galactose through an Aldose-1-epimerase. These are: galactokinase , galactose-1-phosphate uridylyltransferase and UDP-glucose 4-epimerase. Beta-D-galactose can be uptaken from the environment through a galactose proton symporter. It can also be produced by lactose degradation involving a lactose permease to uptake lactose from the environment and a beta-galactosidase to turn lactose into Beta-D-galactose. Galactose is degraded through the following process: Beta-D-galactose is introduced into the cytoplasm through a galactose proton symporter, or it can be synthesized from an alpha lactose that is introduced into the cytoplasm through a lactose permease. Alpha lactose interacts with water through a beta-galactosidase resulting in a beta-D-glucose and beta-D-galactose. Beta-D-galactose is isomerized into D-galactose. D-Galactose undergoes phosphorylation through a galactokinase, hence producing galactose 1 phosphate. On the other side of the pathway, a gluose-1-phosphate (product of the interaction of alpha-D-glucose 6-phosphate with a phosphoglucomutase resulting in a alpha-D-glucose-1-phosphate, an isomer of Glucose 1-phosphate, or an isomer of Beta-D-glucose 1-phosphate) interacts with UTP and a hydrogen ion in order to produce a uridine diphosphate glucose. This is followed by the interaction of galactose-1-phosphate with an established amount of uridine diphosphate glucose through a galactose-1-phosphate uridylyltransferase, which in turn output a glucose-1-phosphate and a uridine diphosphate galactose. The glucose -1-phosphate is transformed into a uridine diphosphate glucose through UTP--glucose-1-phosphate uridylyltransferase. The product, uridine diphosphate glucose, can undergo a reversible reaction in which it can be turned into uridine diphosphategalactose through an UDP-glucose 4-epimerase, and so the cycle can keep going as long as more lactose or galactose is imported into the cell.